One subsystem of KBase model GCF_000069185.1, a genome-scale metabolic model of Mycobacteroides abscessus ATCC 19977: 3 reactions and 7 genes.
The model file names no subsystems; reactions are grouped by the subsystem or pathway that their identifiers have in BiGG, VMH, KEGG or MetaCyc, so a group may be only a fragment of its pathway.

1. (S)-3-Hydroxybutanoyl-CoA:NADP+ oxidoreductase, EC 1.1.1.157
   NADP + (S)-3-Hydroxybutyryl-CoA <=> NADPH + H+ + Acetoacetyl-CoA  (cytosol)
   Genes: MAB_RS20755 and MAB_RS03985 and MAB_RS03980 and MAB_RS22730

2. 2-Carboxy-2,5-dihydro-5-oxofuran-2-acetate lyase (decyclizing), EC 5.5.1.2
   4-Carboxymuconolactone <=> H+ + 3-Carboxy-cis,cis-muconate  (cytosol)
   Genes: MAB_RS01610

3. 4-Carboxymethylbut-3-en-4-olide enol-lactonohydrolase, EC 3.1.1.24
   H2O + 3-oxoadipate-enol-lactone => H+ + 3-Oxoadipate  (cytosol)
   Genes: MAB_RS01905 and MAB_RS19655

Genes: MAB_RS20755, MAB_RS03985, MAB_RS03980, MAB_RS22730, MAB_RS01610, MAB_RS01905, MAB_RS19655

Subsystem: Benzoate degradation